Thiamine metabolism in Streptococcus salivarius PS4
Subsystem of AGORA2 Streptococcus salivarius PS4, a genome-scale metabolic model of Streptococcus salivarius PS4, version 2.01. It holds 11 reactions and 19 genes.

1. tRNA uracil 4-sulfurtransferase (THII)
   Adenylyl-[ThiS protein] + S-sulfanylcysteine-[IscS protein] + Nicotinamide adenine dinucleotide phosphate - reduced <-> AMP + HS-[IscS protein] + Nicotinamide adenine dinucleotide phosphate + Thiocarboxy-[ThiS protein]  (cytosol)
   Genes: 1157946.4.1172_21.peg

2. Thiamine-Triphosphatase (THMTP), EC 3.6.1.28
   Water + thiamine(1+) triphosphate(4-) -> proton + hydrogenphosphate + Thiamine diphosphate  (cytosol)
   Genes: WP_002884043.1

3. thiazole phosphate synthesis (THZPSN)
   ATP + L-cysteine + 1-deoxy-D-xylulose 5-phosphate + L-tyrosine -> 4-Hydroxy-benzyl alcohol + 4-Methyl-5-(2-phosphoethyl)-thiazole + L-alanine + AMP + Carbon dioxide + Water + proton + Diphosphate  (cytosol)
   Genes: unknown gene and (WP_002889415.1 or WP_002889416.1 or PS4_RS08810 or WP_004183838.1) and unknown genes

4. thiamine-phosphate diphosphorylase (TMPPP), EC 2.5.1.3
   2-Methyl-4-amino-5-hydroxymethylpyrimidine diphosphate + 4-Methyl-5-(2-phosphoethyl)-thiazole + proton -> Diphosphate + Thiamin monophosphate  (cytosol)
   Genes: PS4_RS02080

5. thiamine-phosphate kinase (TMPK), EC 2.7.4.16
   ATP + Thiamin monophosphate -> ADP + Thiamine diphosphate  (cytosol)
   Genes: WP_002889104.1 or PS4_RS07515

6. Thiamine-phosphate diphosphorylase (TMPPP_1)
   2-Methyl-4-amino-5-hydroxymethylpyrimidine diphosphate + 4-Methyl-5-[2-(phosphonooxy)ethyl]-1,3-thiazole-2-carboxylate + 2 proton <-> Carbon dioxide + Diphosphate + Thiamin monophosphate  (cytosol)
   Genes: 1157946.4.408_5.peg

7. Thiamin Pyrophosphokinase (Ec 2.7.6.2) (TMDPK)
   ATP + Thiamin -> AMP + proton + Thiamine diphosphate  (cytosol)
   Genes: PS4_RS08450

8. thiaminase (TMN), EC 3.5.99.2
   Water + Thiamin -> 4-Amino-5-hydroxymethyl-2-methylpyrimidine + 4-Methyl-5-(2-hydroxyethyl)-thiazole + proton  (cytosol)
   Genes: PS4_RS02065 or (PS4_RS07580 or WP_037613349.1)

9. hydroxymethylpyrimidine kinase (ATP) (HMPK1), EC 2.7.1.49
   4-Amino-5-hydroxymethyl-2-methylpyrimidine + ATP -> 4-Amino-2-methyl-5-phosphomethylpyrimidine + ADP + proton  (cytosol)
   Genes: PS4_RS02085

10. phosphomethylpyrimidine kinase (PMPK), EC 2.7.4.7
   4-Amino-2-methyl-5-phosphomethylpyrimidine + ATP -> 2-Methyl-4-amino-5-hydroxymethylpyrimidine diphosphate + ADP  (cytosol)
   Genes: 1157946.4.2_18.peg or 1157946.4.409_18.peg

11. hydroxyethylthiazole kinase (HETZK), EC 2.7.1.50
   4-Methyl-5-(2-hydroxyethyl)-thiazole + ATP -> 4-Methyl-5-(2-phosphoethyl)-thiazole + ADP + proton  (cytosol)
   Genes: PS4_RS02075 or WP_002887916.1